Clostridium_ramosum (ChildrenGutMicrobialGEMs): Folate biosynthesis
Organism: an organism that the file does not name
12 reactions.

1. GTP 7,8-8,9-dihydrolase, EC 3.5.4.16
   H2O + GTP → Formamidopyrimidine nucleoside triphosphate  (cytosol)

2. Formamidopyrimidine nucleoside triphosphate 7,8-8,9-dihydrolase, EC 3.5.4.16
   H2O + Formamidopyrimidine nucleoside triphosphate ⇌ H+ + 2,5-Diaminopyrimidine nucleoside triphosphate + Formate  (cytosol)

3. GTP 7,8-8,9-dihydrolase, EC 3.5.4.16
   2,5-Diaminopyrimidine nucleoside triphosphate ⇌ 2,5-Diamino-6-(5'-triphosphoryl-3',4'-trihydroxy-2'-oxopentyl)- amino-4-oxopyrimidine  (cytosol)

4. 2-Amino-4-hydroxy-6-(erythro-1,2,3-trihydroxypropyl), EC 3.5.4.16
   2,5-Diamino-6-(5'-triphosphoryl-3',4'-trihydroxy-2'-oxopentyl)- amino-4-oxopyrimidine → H2O + 7,8-Dihydroneopterin 3'-triphosphate  (cytosol)

5. 2-Amino-4-hydroxy-6-(erythro-1,2,3-trihydroxypropyl), EC 3.1.3.1
   3 H2O + 7,8-Dihydroneopterin 3'-triphosphate → 3 H+ + 3 Phosphate + Dihydroneopterin  (cytosol)

6. 2-Amino-4-hydroxy-6-(D-erythro-1,2,3-trihydroxypropyl)-7,8-, EC 4.1.2.25
   Dihydroneopterin → Glycolaldehyde + 6-hydroxymethyl dihydropterin  (cytosol)
   Genes: unknown gene

7. 2-Amino-4-hydroxy-6-hydroxymethyl-7,8-dihydropteridine:4-, EC 2.5.1.15
   6-hydroxymethyl dihydropterin + ABEE → H2O + Dihydropteroate  (cytosol)
   Genes: unknown gene

8. 7,8-dihydropteroate:L-glutamate ligase (ADP-forming), EC 6.3.2.12
   ATP + L-Glutamate + Dihydropteroate → H+ + ADP + Phosphate + Dihydrofolate  (cytosol)

9. chorismate:L-glutamine aminotransferase, EC 2.6.1.85
   L-Glutamine + Chorismate ⇌ L-Glutamate + ADC  (cytosol)

10. Tetrahydrofolate:L-glutamate gamma-ligase (ADP-forming), EC 6.3.2.17
   ATP + L-Glutamate + Tetrahydrofolate → H+ + ADP + Phosphate + THF-L-glutamate  (cytosol)

11. 4-amino-4-deoxychorismate pyruvate-lyase, EC 4.1.3.38
   ADC → H+ + Pyruvate + ABEE  (cytosol)
   Genes: unknown gene

12. NADH:6,7-dihydropteridine oxidoreductase, EC 1.5.1.34
   H+ + NADH + Dihydrobiopterin → NAD + Tetrahydrobiopterin  (cytosol)
   Genes: unknown gene